# Glutathione metabolism - Rhodococcus sp. D-6
KEGG pathway rhox00480
Organism: Rhodococcus sp. D-6 (Prokaryotes > Bacteria > Actinomycetota > Rhodococcus)
The steps and any description are KEGG's general ones. This genome's genes are matched to them by orthology.
Class: Metabolism > Metabolism of other amino acids

Reactions:
* L-Glutamate => gamma-L-Glutamyl-L-cysteine. ATP + L-Glutamate + L-Cysteine <=> ADP + Orthophosphate + gamma-L-Glutamyl-L-cysteine (R00894, EC 6.3.2.2). Catalysed by glutamate---cysteine ligase: egtA (RBB84_01270); glutamate---cysteine ligase / carboxylate-amine ligase: RBB84_04775, RBB84_07675, RBB84_14785.
* 5-Oxoproline => L-Glutamate. ATP + 5-Oxoproline + 2 H2O <=> ADP + Orthophosphate + L-Glutamate (R00251, EC 3.5.2.9). Catalysed by 5-oxoprolinase (ATP-hydrolysing) subunit A: RBB84_23520.
* Glutathione => Glutathione disulfide. Hydrogen peroxide + 2 Glutathione <=> Glutathione disulfide + 2 H2O (R00274, EC 1.11.1.9). Catalysed by glutathione peroxidase: RBB84_24440.
* Glutathione => Cys-Gly + L-Glutamate. Glutathione + H2O <=> Cys-Gly + L-Glutamate (R00494, EC 3.4.19.13). Catalysed by gamma-glutamyltranspeptidase / glutathione hydrolase: ggt (RBB84_13540), RBB84_22725.
* Cys-Gly => Glycine + L-Cysteine. Cys-Gly + H2O <=> L-Cysteine + Glycine (R00899, EC 3.4.11.1, 3.4.11.2). Catalysed by leucyl aminopeptidase: RBB84_09940; aminopeptidase N: pepN (RBB84_04725), pepN (RBB84_08015).
* Glutathione + L-Amino acid => (5-L-Glutamyl)-L-amino acid + Cys-Gly. Glutathione + L-Amino acid <=> Cys-Gly + (5-L-Glutamyl)-L-amino acid (R01262, EC 2.3.2.2). Catalysed by gamma-glutamyltranspeptidase / glutathione hydrolase: ggt, RBB84_22725.
* RX + Glutathione => R-S-Glutathione. RX + Glutathione <=> Halide + R-S-Glutathione (R03522, EC 2.5.1.18). Catalysed by glutathione S-transferase: RBB84_02395.
* R-S-Glutathione => R-S-Cysteinylglycine + L-Glutamate. R-S-Glutathione + H2O <=> R-S-Cysteinylglycine + L-Glutamate (R03916, EC 2.3.2.2). Catalysed by gamma-glutamyltranspeptidase / glutathione hydrolase: ggt, RBB84_22725.
* R-S-Cysteinylglycine => S-Substituted L-cysteine + Glycine. R-S-Cysteinylglycine + H2O <=> S-Substituted L-cysteine + Glycine (R04951, EC 3.4.11.1, 3.4.11.2). Catalysed by leucyl aminopeptidase: RBB84_09940; aminopeptidase N: pepN.
* NADP+ => NADPH. Isocitrate + NADP+ <=> 2-Oxoglutarate + CO2 + NADPH + H+ (R00267, EC 1.1.1.42). Catalysed by isocitrate dehydrogenase: RBB84_07305, RBB84_12795.
* NADP+ => NADPH. 6-Phospho-D-gluconate + NADP+ <=> D-Ribulose 5-phosphate + CO2 + NADPH + H+ (R01528, EC 1.1.1.44). Catalysed by 6-phosphogluconate dehydrogenase: gndA (RBB84_08480).
* NADP+ => NADPH. beta-D-Glucose 6-phosphate + NADP+ <=> D-Glucono-1,5-lactone 6-phosphate + NADPH + H+ (R02736, EC 1.1.1.363, 1.1.1.49). Catalysed by glucose-6-phosphate 1-dehydrogenase: zwf (RBB84_06735).
